One subsystem of Dorea_formicigenerans (ChildrenGutMicrobialGEMs), a genome-scale metabolic model of Dorea formicigenerans: 14 reactions.

1. isopentenyl-diphosphate:NAD(P)+ oxidoreductase, EC 1.17.1.2
   H+ + NADPH + 1-Hydroxy-2-methyl-2-butenyl 4-diphosphate => H2O + NADP + Isopentenyldiphosphate  (cyrosol)

2. trans,trans-Farnesyl-diphosphate:isopentenyl-diphosphate, EC 2.5.1.29
   Isopentenyldiphosphate + Farnesyldiphosphate => PPi + Geranylgeranyl diphosphate  (cyrosol)

3. di-trans,poly-cis-Decaprenyl-diphosphate:isopentenyl-diphosphate, EC 2.5.1.31
   7 Isopentenyldiphosphate + trans,trans,cis-Geranylgeranyl diphosphate => 7 PPi + Bactoprenyl diphosphate  (cyrosol)

4. Isopentenyl-diphosphate delta3-delta2-isomerase, EC 5.3.3.2
   Isopentenyldiphosphate <=> DMAPP  (cyrosol)

5. Dimethylallyl-diphosphate:isopentenyl-diphosphate, EC 2.5.1.1
   Isopentenyldiphosphate + DMAPP => PPi + Geranyldiphosphate  (cyrosol)

6. Geranyl-diphosphate:isopentenyl-diphosphate geranyltrans-transferase, EC 2.5.1.1
   Isopentenyldiphosphate + Geranyldiphosphate => PPi + Farnesyldiphosphate  (cyrosol)

7. decaprenyl synthase, EC 2.5.1.91
   7 Isopentenyldiphosphate + Farnesyldiphosphate => 7 PPi + all trans Decaprenyl diphosphate  (cyrosol)
   Genes: unknown gene

8. dimethyallyl diphosphate:NADP+ oxidoreductase, EC 1.17.1.2
   H+ + NADPH + 1-Hydroxy-2-methyl-2-butenyl 4-diphosphate => H2O + NADP + DMAPP  (cyrosol)

9. 1-Deoxy-D-xylulose-5-phosphate isomeroreductase, EC 1.1.1.267
   NADP + 2-C-methyl-D-erythritol4-phosphate <=> H+ + NADPH + 1-deoxy-D-xylulose5-phosphate  (cyrosol)

10. 1-hydroxy-2-methyl-2-(E)-butenyl 4-diphosphate reductase (ipdp), EC 1.17.1.2
   H+ + NADH + 1-Hydroxy-2-methyl-2-butenyl 4-diphosphate => H2O + NAD + Isopentenyldiphosphate  (cyrosol)

11. 1-hydroxy-2-methyl-2-(E)-butenyl 4-diphosphate reductase (dmpp), EC 1.17.1.2
   H+ + NADH + 1-Hydroxy-2-methyl-2-butenyl 4-diphosphate => H2O + NAD + DMAPP  (cyrosol)

12. CTP: 2-C-Methyl-D-erythritol 4-phosphate cytidylyltransferase, EC 2.7.7.60
   CTP + 2-C-methyl-D-erythritol4-phosphate <=> PPi + 4--cytidine5-diphospho-2-C-methyl-D-erythritol  (cyrosol)

13. ATP: 4-(Cytidine 5'-diphospho)-2-C-methyl-D-erythritol, EC 2.7.1.148
   ATP + 4--cytidine5-diphospho-2-C-methyl-D-erythritol <=> ADP + 2-phospho-4--cytidine5-diphospho-2-C-methyl-D-erythritol  (cyrosol)

14. 2-Phospho-4-(cytidine 5'-diphospho)-2-C-methyl-D-erythritol, EC 4.6.1.12
   2-phospho-4--cytidine5-diphospho-2-C-methyl-D-erythritol <=> 2-C-methyl-D-erythritol2-4-cyclodiphosphate + CMP  (cyrosol)

Subsystem: Terpenoid backbone biosynthesis